miBC2022_Anaerocaecibacter_muris_CLA_AA_M11-draft (thh32/MiMiC2): 6-hydroxymethyl-dihydropterin diphosphate biosynthesis I
Organism: an organism or community that the file does not name
5 reactions and 1 gene.

1. GTP 7,8-8,9-dihydrolase (rxn00299_c0), EC 3.5.4.16
   H2O + GTP -> 2 H+ + Formate + 7,8-Dihydroneopterin 3'-triphosphate  (cytosol)
   Genes: NODE_1_length_400106_cov_444.264081_340822_341382
   KEGG R00424; MetaNetX MNXR100453

2. formamidopyrimidine nucleoside triphosphate amidohydrolase (rxn03419_c0), EC 3.5.4.16
   H2O + Formamidopyrimidine nucleoside triphosphate <-> H+ + Formate + 2,5-Diaminopyrimidine nucleoside triphosphate  (cytosol)
   Genes: NODE_1_length_400106_cov_444.264081_340822_341382
   MetaNetX MNXR105382

3. 2,5-Diaminopyrimidine nucleoside triphosphate mutase (rxn03421_c0), EC 3.5.4.16
   2,5-Diaminopyrimidine nucleoside triphosphate <-> 2,5-Diamino-6-(5'-triphosphoryl-3',4'-trihydroxy-2'-oxopentyl)- amino-4-oxopyrimidine  (cytosol)
   Genes: NODE_1_length_400106_cov_444.264081_340822_341382
   KEGG R05048; MetaNetX MNXR105383

4. 2-Amino-4-hydroxy-6-(erythro-1,2,3-trihydroxypropyl) dihydropteridine triphosphate hydrolase (rxn03174_c0), EC 3.5.4.16
   2,5-Diamino-6-(5'-triphosphoryl-3',4'-trihydroxy-2'-oxopentyl)- amino-4-oxopyrimidine -> H2O + 7,8-Dihydroneopterin 3'-triphosphate  (cytosol)
   Genes: NODE_1_length_400106_cov_444.264081_340822_341382
   KEGG R04639; MetaNetX MNXR105370

5. GTP 8,9-hydrolase (rxn00302_c0), EC 3.5.4.16
   H2O + GTP -> H+ + Formamidopyrimidine nucleoside triphosphate  (cytosol)
   Genes: NODE_1_length_400106_cov_444.264081_340822_341382
   MetaNetX MNXR105308